Tropane, piperidine and pyridine alkaloid biosynthesis in Geobacillus sp. (strain WCH70)
Subsystem of Path2Models BMID000000141099, a genome-scale metabolic model of Geobacillus sp. (strain WCH70). It holds 5 reactions and 6 genes.
The model assigns no subsystems; reactions are grouped by the KEGG pathway of their KEGG reaction, so a group may be only a fragment of its pathway. Arrows are two-way because the pipeline did not curate directions.

reaction | equation | compartment | EC | gene rule | PMID
MNXR3346_i: L-lysine carboxy-lyase (cadaverine-forming) | H(+) + L-lysinium(1+) ⇌ CO(2) + cadaverine | intracellular | 4.1.1.18 | GWCH70_0963 | -
MNXR32168_i: L-Phenylalanine:2-oxoglutarate aminotransferase | 2-oxoglutarate + L-phenylalanine ⇌ keto-phenylpyruvate + L-glutamate | intracellular | 2.6.1.1, 2.6.1.24, 2.6.1.42, 2.6.1.5, 2.6.1.57, 2.6.1.58, 2.6.1.60, 2.6.1.7, 2.6.1.9 | GWCH70_2137 or GWCH70_2112 or MetaCyc_GH2C_1661_MONOMER or MetaCyc_GH2C_2207_MONOMER | -
MNXR8072_i: L-phenylalanine:pyruvate aminotransferase | pyruvate + L-phenylalanine ⇌ keto-phenylpyruvate + L-alanine zwitterion | intracellular | 2.6.1.58 | GWCH70_2112 or GWCH70_2137 | -
MNXR7284_i: L-Lysine:NAD+ 6-oxidoreductase (deaminating) | H2O + L-lysinium(1+) + NAD(+) ⇌ H(+) + NADH(2-) + NH4(+) + allysine zwitterion | intracellular | 1.4.1.18 | MetaCyc_GH2C_443_MONOMER | -
MNXR317_i: (S)-2-Amino-6-oxohexanoate hydro-lyase (spontaneous) | H(+) + H2O + L-1-piperideine-6-carboxylate ⇌ allysine zwitterion | intracellular | 1.4.1.18 | - | -